One subsystem of AGORA2 Bacteroides vulgatus ERR2230128, a genome-scale metabolic model of Bacteroides vulgatus ERR2230128, version 2.01: 38 reactions and 15 genes.

reaction | equation | compartment | EC | gene rule | PMID
glucosamine-1-phosphate N-acetyltransferase | Acetyl-CoA + D-Glucosamine 1-phosphate => N-Acetyl-D-glucosamine 1-phosphate + Coenzyme A + proton | cytosol | 2.3.1.157 | - | -
glutamine synthetase (uaaAgld) | ATP + Ammonium + Undecaprenyl-diphospho-N-acetylmuramoyl-(N-acetylglucosamine)-L-alanyl-D-glutamyl-L-lysyl-D-alanyl-D-alanine => ADP + proton + hydrogenphosphate + Undecaprenyl-diphospho-N-acetylmuramoyl-(N-acetylglucosamine)-L-alanyl-D-glutaminyl-L-lysyl-D-alanyl-D-alanine | cytosol | 6.3.1.2 | ERR2230128.contigs.RAST.CDS.3702 | -
phosphoglucosamine mutase | D-Glucosamine 1-phosphate <=> D-Glucosamine 6-phosphate | cytosol | 5.4.2.10 | ERR2230128.contigs.RAST.CDS.369 | -
Polyglycerol-phosphate alpha-glucosyltransferase | Prenol-45n teichoic acid + 45 UDPglucose <=> 45 proton + Prenol-45n teichoic acid-glucose substituted + 45 UDP | cytosol | - | ERR2230128.contigs.RAST.CDS.3607 | -
DTDP-4-Dehydrorhamnose 3, 5-Epimerase | dTDP-4-dehydro-6-deoxy-alpha-D-glucose(2-) => dTDP-4-dehydro-6-deoxy-L-mannose(2-) | cytosol | 5.1.3.13 | ERR2230128.contigs.RAST.CDS.3628 or ERR2230128.contigs.RAST.CDS.412 | -
Myristoyl-lipoteichoic acid synthesis n=24 linked glucose substituted | Myristoyllipoteichoic acid (n=24), linked, unsubstituted + 24 UDPglucose <=> 24 proton + Myristoyllipoteichoic acid (n=24), linked, glucose substituted + 24 UDP | cytosol | - | ERR2230128.contigs.RAST.CDS.3607 | -
Palmitoyl-lipoteichoic acid synthesis n=24 linked glucose substituted | Palmitoyllipoteichoic acid (n=24), linked, unsubstituted + 24 UDPglucose <=> 24 proton + Palmitoyllipoteichoic acid (n=24), linked, glucose substituted + 24 UDP | cytosol | - | ERR2230128.contigs.RAST.CDS.3607 | -
Stearoyl-lipoteichoic acsd synthesis n=24 linked glucose substituted | Stearoyllipoteichoic acid (n=24), linked, unsubstituted + 24 UDPglucose <=> 24 proton + Stearoyllipoteichoic acid (n=24), linked, glucose substituted + 24 UDP | cytosol | - | ERR2230128.contigs.RAST.CDS.3607 | -
Anteisopentadecanoyl-lipoteichoic acid synthesis n=24 linked glucose substituted | Anteisopentadecanoyllipoteichoic acid (n=24), linked, unsubstituted + 24 UDPglucose <=> Anteisopentadecanoyllipoteichoic acid (n=24), linked, glucose substituted + 24 proton + 24 UDP | cytosol | - | ERR2230128.contigs.RAST.CDS.3607 | -
Anteisoheptadecanoyl-lipoteichoic acid synthesis n=24 linked glucose substituted | Anteisoheptadecanoyllipoteichoic acid (n=24), linked, unsubstituted + 24 UDPglucose <=> Anteisoheptadecanoyllipoteichoic acid (n=24), linked, glucose substituted + 24 proton + 24 UDP | cytosol | - | ERR2230128.contigs.RAST.CDS.3607 | -
Isotetradecanoyl-lipoteichoic acid synthesis n=24 linked glucose substituted | Isotetradecanoyllipoteichoic acid (n=24), linked, unsubstituted + 24 UDPglucose <=> 24 proton + Isotetradecanoyllipoteichoic acid (n=24), linked, glucose substituted + 24 UDP | cytosol | - | ERR2230128.contigs.RAST.CDS.3607 | -
Isopentadecanoyl-lipoteichoic acid synthesis n=24 linked glucose substituted | Isopentadecanoyllipoteichoic acid (n=24), linked, unsubstituted + 24 UDPglucose <=> 24 proton + Isopentadecanoyllipoteichoic acid (n=24), linked, glucose substituted + 24 UDP | cytosol | - | ERR2230128.contigs.RAST.CDS.3607 | -
Isohexadecanoyl-lipoteichoic acid synthesis n=24 linked glucose substituted | Isohexadecanoyllipoteichoic acid (n=24), linked, unsubstituted + 24 UDPglucose <=> 24 proton + Isohexadecanoyllipoteichoic acid (n=24), linked, glucose substituted + 24 UDP | cytosol | - | ERR2230128.contigs.RAST.CDS.3607 | -
Isoheptadecanoyl-lipoteichoic acid synthesis n=24 linked glucose substituted | Isoheptadecanoyllipoteichoic acid (n=24), linked, unsubstituted + 24 UDPglucose <=> 24 proton + Isoheptadecanoyllipoteichoic acid (n=24), linked, glucose substituted + 24 UDP | cytosol | - | ERR2230128.contigs.RAST.CDS.3607 | -
myristoyl-lipoteichoic acid synthesis (n=24), linked, N-acetylglucosamine substituted | Myristoyllipoteichoic acid (n=24), linked, unsubstituted + 24 UDP-N-acetyl-alpha-D-glucosamine(2-) <=> 24 proton + Myristoyllipoteichoic acid (n=24), linked, N-acetyl-D-glucosamine + 24 UDP | cytosol | 2.7.8.- | ERR2230128.contigs.RAST.CDS.1699 | -
palmitoyl-lipoteichoic acid synthesis (n=24), linked, N-acetylglucosamine substituted | Palmitoyllipoteichoic acid (n=24), linked, unsubstituted + 24 UDP-N-acetyl-alpha-D-glucosamine(2-) <=> 24 proton + Palmitoyllipoteichoic acid (n=24), linked, N-acetyl-D-glucosamine + 24 UDP | cytosol | 2.7.8.- | ERR2230128.contigs.RAST.CDS.1699 | -
stearoyl-lipoteichoic acid synthesis (n=24), linked, N-acetylglucosamine substituted | Stearoyllipoteichoic acid (n=24), linked, unsubstituted + 24 UDP-N-acetyl-alpha-D-glucosamine(2-) <=> 24 proton + Stearoyllipoteichoic acid (n=24), linked, N-acetyl-D-glucosamine + 24 UDP | cytosol | 2.7.8.- | ERR2230128.contigs.RAST.CDS.1699 | -
anteisopentadecanoyl-lipoteichoic acid synthesis (n=24), linked, N-acetylglucosamine substituted | Anteisopentadecanoyllipoteichoic acid (n=24), linked, unsubstituted + 24 UDP-N-acetyl-alpha-D-glucosamine(2-) <=> Anteisopentadecanoyllipoteichoic acid (n=24), linked, N-acetyl-D-glucosamine + 24 proton + 24 UDP | cytosol | 2.7.8.- | ERR2230128.contigs.RAST.CDS.1699 | -
anteisoheptadecanoyl-lipoteichoic acid synthesis (n=24), linked, N-acetylglucosamine substituted | Anteisoheptadecanoyllipoteichoic acid (n=24), linked, unsubstituted + 24 UDP-N-acetyl-alpha-D-glucosamine(2-) <=> Anteisoheptadecanoyllipoteichoic acid (n=24), linked, N-acetyl-D-glucosamine + 24 proton + 24 UDP | cytosol | 2.7.8.- | ERR2230128.contigs.RAST.CDS.1699 | -
isotetradecanoyl-lipoteichoic acid synthesis (n=24), linked, N-acetylglucosamine substituted | Isotetradecanoyllipoteichoic acid (n=24), linked, unsubstituted + 24 UDP-N-acetyl-alpha-D-glucosamine(2-) <=> 24 proton + Isotetradecanoyllipoteichoic acid (n=24), linked, N-acetyl-D-glucosamine + 24 UDP | cytosol | 2.7.8.- | ERR2230128.contigs.RAST.CDS.1699 | -
isopentadecanoyl-lipoteichoic acid synthesis (n=24), linked, N-acetylglucosamine substituted | Isopentadecanoyllipoteichoic acid (n=24), linked, unsubstituted + 24 UDP-N-acetyl-alpha-D-glucosamine(2-) <=> 24 proton + Isopentadecanoyllipoteichoic acid (n=24), linked, N-acetyl-D-glucosamine + 24 UDP | cytosol | 2.7.8.- | ERR2230128.contigs.RAST.CDS.1699 | -
isohexadecanoyl-lipoteichoic acid synthesis (n=24), linked, N-acetylglucosamine substituted | Isohexadecanoyllipoteichoic acid (n=24), linked, unsubstituted + 24 UDP-N-acetyl-alpha-D-glucosamine(2-) <=> 24 proton + Isohexadecanoyllipoteichoic acid (n=24), linked, N-acetyl-D-glucosamine + 24 UDP | cytosol | 2.7.8.- | ERR2230128.contigs.RAST.CDS.1699 | -
isoheptadecanoyl-lipoteichoic acid synthesis (n=24), linked, N-acetylglucosamine substituted | Isoheptadecanoyllipoteichoic acid (n=24), linked, unsubstituted + 24 UDP-N-acetyl-alpha-D-glucosamine(2-) <=> 24 proton + Isoheptadecanoyllipoteichoic acid (n=24), linked, N-acetyl-D-glucosamine + 24 UDP | cytosol | 2.7.8.- | ERR2230128.contigs.RAST.CDS.1699 | -
UDP-N-acetylenolpyruvoylglucosamine reductase | proton + Nicotinamide adenine dinucleotide phosphate - reduced + UDP-N-acetyl-3-O-(1-carboxyvinyl)-D-glucosamine => Nicotinamide adenine dinucleotide phosphate + UDP-N-acetylmuramate | cytosol | 1.1.1.158 | ERR2230128.contigs.RAST.CDS.1251 | -
UDP-N-acetylmuramoyl-L-alanine synthetase | L-alanine + ATP + UDP-N-acetylmuramate => ADP + proton + hydrogenphosphate + UDP-N-acetylmuramoyl-L-alanine | cytosol | 6.3.2.8 | ERR2230128.contigs.RAST.CDS.581 | -
UDP-N-acetylmuramoyl-L-alanyl-D-glutamate synthetase | ATP + D-Glutamate + UDP-N-acetylmuramoyl-L-alanine => ADP + proton + hydrogenphosphate + UDP-N-acetylmuramoyl-L-alanyl-D-glutamate | cytosol | 6.3.2.9 | ERR2230128.contigs.RAST.CDS.584 | -
UDP-N-acetylmuramoyl-L-alanyl-D-glutamyl-meso-2,6-diaminopimelate synthetase | meso-2,6-Diaminoheptanedioate + ATP + UDP-N-acetylmuramoyl-L-alanyl-D-glutamate => ADP + proton + hydrogenphosphate + UDP-N-acetylmuramoyl-L-alanyl-D-gamma-glutamyl-meso-2,6-diaminopimelate | cytosol | 6.3.2.13 | ERR2230128.contigs.RAST.CDS.586 | -
UDP-N-acetylmuramoyl-L-alanyl-D-glutamyl-meso-2,6-diaminopimeloyl-D-alanyl-D-alanine synthetase | D-Alanyl-D-alanine + ATP + UDP-N-acetylmuramoyl-L-alanyl-D-gamma-glutamyl-meso-2,6-diaminopimelate => ADP + proton + hydrogenphosphate + UDP-N-acetylmuramoyl-L-alanyl-D-glutamyl-meso-2,6-diaminopimeloyl-D-alanyl-D-alanine | cytosol | 6.3.2.15 | - | -
phospho-N-acetylmuramoyl-pentapeptide-transferase (meso-2,6-diaminopimelate) | Undecaprenyl phosphate + UDP-N-acetylmuramoyl-L-alanyl-D-glutamyl-meso-2,6-diaminopimeloyl-D-alanyl-D-alanine => Undecaprenyl-diphospho-N-acetylmuramoyl-L-alanyl-D-glutamyl-meso-2,6-diaminopimeloyl-D-alanyl-D-alanine + UMP | cytosol | 2.7.8.13 | ERR2230128.contigs.RAST.CDS.585 | -
UDP-N-acetylglucosamine-N-acetylmuramyl-(pentapeptide)pyrophosphoryl-undecaprenol N-acetylglucosamine transferase | UDP-N-acetyl-alpha-D-glucosamine(2-) + Undecaprenyl-diphospho-N-acetylmuramoyl-L-alanyl-D-glutamyl-meso-2,6-diaminopimeloyl-D-alanyl-D-alanine => proton + Undecaprenyl-diphospho-N-acetylmuramoyl-(N-acetylglucosamine)-L-ala-D-glu-meso-2,6-diaminopimeloyl-D-ala-D-ala + UDP | cytosol | 2.4.1.227 | ERR2230128.contigs.RAST.CDS.582 | -
glutamine synthetase (uaagmda) | ATP + Ammonium + Undecaprenyl-diphospho-N-acetylmuramoyl-(N-acetylglucosamine)-L-ala-D-glu-meso-2,6-diaminopimeloyl-D-ala-D-ala => ADP + proton + hydrogenphosphate + Undecaprenyl-diphospho-N-acetylmuramoyl-(N-acetylglucosamine)-L-alanyl-D-glutaminyl-meso-2,6-diaminopimeloyl-D-alanyl-D-alanine | cytosol | 6.3.1.2 | ERR2230128.contigs.RAST.CDS.3702 | -
Peptidoglycan subunit synthesis | Peptidoglycan polymer (n-1 subunits) + proton + Undecaprenyl-diphospho-N-acetylmuramoyl-(N-acetylglucosamine)-L-ala-D-glu-meso-2,6-diaminopimeloyl-D-ala-D-ala => Peptidoglycan polymer (n subunits) + Carbon dioxide + Undecaprenyl diphosphate | cytosol | - | - | -
undecaprenyl-diphosphatase | Water + Undecaprenyl diphosphate => proton + hydrogenphosphate + Undecaprenyl phosphate | cytosol | 3.6.1.27 | ERR2230128.contigs.RAST.CDS.3762 | -
UDP-N-acetylglucosamine:undecaprenylphosphate N-acetylglucosamine -1-phosphate transferase | UDP-N-acetyl-alpha-D-glucosamine(2-) + Undecaprenyl phosphate => UMP + Undecaprenyl diphospho N-acetyl-glucosamine | cytosol | 2.7.8.33 | ERR2230128.contigs.RAST.CDS.1699 | -
phospho-N-acetylmuramoyl-pentapeptide-transferase (gamma-glutamate) | UDP-N-acetylmuramoyl-L-alanyl-gamma-D-glutamyl-L-lysyl-D-alanyl-D-alanine + Undecaprenyl phosphate => Undecaprenyl-diphospho-N-acetylmuramoyl-L-alanyl-gamma-D-glutamyl-L-lysyl-D-alanyl-D-alanine + UMP | cytosol | 2.7.8.13 | ERR2230128.contigs.RAST.CDS.585 | -
UDP-N-acetylglucosamine-N-acetylmuramyl-(pentapeptide)pyrophosphoryl-undecaprenol N-acetylglucosamine transferase | Undecaprenyl-diphospho-N-acetylmuramoyl-L-alanyl-gamma-D-glutamyl-L-lysyl-D-alanyl-D-alanine + UDP-N-acetyl-alpha-D-glucosamine(2-) => proton + Undecaprenyl-diphospho-N-acetylmuramoyl-(N-acetylglucosamine)-L-alanyl-gamma-D-glutamyl-L-lysyl-D-alanyl-D-alanine + UDP | cytosol | 2.4.1.227 | ERR2230128.contigs.RAST.CDS.582 | -
glutamine synthetase (uaaGgla) | ATP + Ammonium + Undecaprenyl-diphospho-N-acetylmuramoyl-(N-acetylglucosamine)-L-alanyl-gamma-D-glutamyl-L-lysyl-D-alanyl-D-alanine => ADP + proton + hydrogenphosphate + Undecaprenyl-diphospho-N-acetylmuramoyl-(N-acetylglucosamine)-L-alanyl-D-isoglutaminyl-L-lysyl-D-alanyl-D-alanine | cytosol | 6.3.1.2 | ERR2230128.contigs.RAST.CDS.3702 | -
Undecaprenyl diphosphate synthase | Farnesyl diphosphate + 8 Isopentenyl diphosphate => 8 Diphosphate + Undecaprenyl diphosphate | cytosol | 2.5.1.31 | ERR2230128.contigs.RAST.CDS.2706 or ERR2230128.contigs.RAST.CDS.1995 | -

Subsystem: Cell wall biosynthesis